Galactose metabolism in Staphylococcus aureus M0396
Subsystem of AGORA2 Staphylococcus aureus M0396, a genome-scale metabolic model of Staphylococcus aureus M0396, version 2.01. It holds 9 reactions and 6 genes.

reaction | equation | compartment | EC | gene rule | PMID
6PGALSZ: 6-phospho-beta-galactosidase | Water + Lactose 6-phosphate <=> 6-Phospho-D-galactose + D-glucose | cytosol | 3.2.1.85 | - | -
6PGALSZ2i: 6-phospho-beta-galactosidase | Water + Lactose 6-phosphate <=> 6-Phospho-D-galactose + beta D-glucose | cytosol | 3.2.1.85 | UI7_RS15160 | -
GAL6PI: galactose-6-phosphate isomerase | 6-Phospho-D-galactose <=> D-Tagatose 6-phosphate | cytosol | 5.3.1.26 | - | -
GLTPD: Galactitol-1-phosphate dehydrogenase | Galactitol 1-phosphate + Nicotinamide adenine dinucleotide <=> proton + Nicotinamide adenine dinucleotide - reduced + D-Tagatose 6-phosphate | cytosol | 1.1.1.251 | UI7_RS05925 | -
GALK: Galactokinase | ATP + D-Galactose => ADP + D-galactopyranose 1-phosphate + proton | cytosol | 2.7.1.6 | - | -
UGLT: UDPglucose-Hexose-1-Phosphate Uridylyltransferase | D-galactopyranose 1-phosphate + UDPglucose <=> D-Glucose 1-phosphate + UDP-D-galactose(2-) | cytosol | 2.7.7.12 | - | -
GALU: UTP-Glucose-1-Phosphate Uridylyltransferase | D-Glucose 1-phosphate + proton + UTP <=> Diphosphate + UDPglucose | cytosol | 2.7.7.9 | UI7_RS16640 | -
UDPG4E: UDPglucose 4-Epimerase | UDPglucose <=> UDP-D-galactose(2-) | cytosol | 5.1.3.2 | UI7_RS05535 or UI7_RS05360 | -
TGBPA: Tagatose-bisphosphate aldolase | D-Tagatose 1,6-biphosphate <=> Dihydroxyacetone phosphate + Glyceraldehyde 3-phosphate | cytosol | 4.1.2.40 | UI7_RS15175 | -

Genes: UI7_RS15160, UI7_RS16640, UI7_RS05925, UI7_RS15175, UI7_RS05535, UI7_RS05360